De Novo Triacylglycerol Biosynthesis TG(18:1(11Z)/20:4(8Z,11Z,14Z,17Z)/18:3(9Z,12Z,15Z)) (SMP0022077, PW022952)

Organism: Homo sapiens
Category: Metabolic

Description:
A triglyceride (TG, triacylglycerol, TAG, or triacylglyceride) is an ester derived from glycerol and three fatty acids. Triglycerides are the main constituents of body fat in humans and other animals, as well as vegetable fat. They are also present in the blood to enable the bidirectional transference of adipose fat and blood glucose from the liver, and are a major component of human skin oils. (Wikipedia) De novo biosynthesis of triglycerides is also known as the phosphatidic acid pathway, and it is mainly associated with the liver and adipose tissue. All membrane-localized enzymes are coloured dark green in the image. First, dihydroxyacetone phosphate (or glycerone phosphate) from glycolysis is used by the cytosolic enzyme glycerol-3-phosphate dehydrogenase [NAD(+)] to synthesize sn-glycerol 3-phosphate. Second, the mitochondrial outer membrane enzyme glycerol-3-phosphate acyltransferase esterifies an acyl-group to the sn-1 position of sn-glycerol 3-phosphate to form 1-acyl-sn-glycerol 3-phosphate (lysophosphatidic acid or LPA). The next three steps are localized to the endoplasmic reticulum membrane. The enzyme 1-acyl-sn-glycerol-3-phosphate acyltransferase converts LPA into phosphatidic acid (1,2-diacyl-sn-glycerol 3-phosphate) by esterifying an acyl-group to the sn-2 position of the glycerol backbone. Next, magnesium-dependent phosphatidate phosphatase catalyzes the conversion of phosphatidic acid into diacylglycerol. Last, the enzyme diacylglycerol O-acyltransferase synthesizes triacylglycerol from diacylglycerol and a fatty acyl-CoA.

Steps:
1. NADH + Dihydroxyacetone phosphate + Hydrogen Ion => NAD + Glycerol 3-phosphate; catalyst: Glycerol-3-phosphate dehydrogenase [NAD(+)], cytoplasmic (GPD1)
2. Glycerol 3-phosphate + cis-Vaccenoyl-CoA => Coenzyme A + LPA(18:1(11Z)/0:0); catalyst: Glycerol-3-phosphate acyltransferase 1, mitochondrial (GPAM)
3. Eicosatetraenoyl-CoA + LPA(18:1(11Z)/0:0) => Coenzyme A + PA(18:1(11Z)/20:4(8Z,11Z,14Z,17Z)); catalyst: 1-acyl-sn-glycerol-3-phosphate acyltransferase alpha (AGPAT1)
4. Water + PA(18:1(11Z)/20:4(8Z,11Z,14Z,17Z)) => DG(18:1(11Z)/20:4(8Z,11Z,14Z,17Z)/0:0) + Phosphate; catalyst: Phosphatidate phosphatase LPIN1 (LPIN1)
5. DG(18:1(11Z)/20:4(8Z,11Z,14Z,17Z)/0:0) + alpha-Linolenoyl-CoA => Coenzyme A + TG(18:1(11Z)/20:4(8Z,11Z,14Z,17Z)/18:3(9Z,12Z,15Z)); catalyst: Diacylglycerol O-acyltransferase 1 (DGAT1)

Linked pathways:
Glycolysis via Dihydroxyacetone phosphate

Proteins:
Glycerol-3-phosphate acyltransferase 1, mitochondrial (GPAM, Q9HCL2); Glycerol-3-phosphate dehydrogenase [NAD(+)], cytoplasmic (GPD1, P21695); 1-acyl-sn-glycerol-3-phosphate acyltransferase alpha (AGPAT1, Q99943); Diacylglycerol O-acyltransferase 1 (DGAT1, O75907); Phosphatidate phosphatase LPIN1 (LPIN1, Q14693)

Metabolites:
Coenzyme A; DG(18:1(11Z)/20:4(8Z,11Z,14Z,17Z)/0:0); Dihydroxyacetone phosphate; Eicosatetraenoyl-CoA; Glycerol 3-phosphate; Hydrogen Ion; LPA(18:1(11Z)/0:0); NAD; NADH; PA(18:1(11Z)/20:4(8Z,11Z,14Z,17Z)); Phosphate; TG(18:1(11Z)/20:4(8Z,11Z,14Z,17Z)/18:3(9Z,12Z,15Z)); Water; alpha-Linolenoyl-CoA; cis-Vaccenoyl-CoA

References:
PMID 18238778, PMID 21873652, PMID 16214399, PMID 8944226, PMID 24549054, PMID 7772607, PMID 14702039, PMID 17974005